Naphthalene degradation - Thermaerobacter sp. PB12/4term
KEGG pathway thep00626
Organism: Thermaerobacter sp. PB12/4term (Prokaryotes > Bacteria > Clostridia > Thermaerobacter)
The steps and any description are KEGG's general ones. This genome's genes are matched to them by orthology.
Class: Metabolism > Xenobiotics biodegradation and metabolism

Reactions
- 1-Hydroxymethylnaphthalene => 1-Naphthaldehyde. 1-Hydroxymethylnaphthalene + NAD+ <=> 1-Naphthaldehyde + NADH + H+ (R06917, EC 1.1.1.1). Catalysed by alcohol dehydrogenase, propanol-preferring: DYI95_010595.
- (2-Naphthyl)methanol => 2-Naphthaldehyde. (2-Naphthyl)methanol + NAD+ <=> 2-Naphthaldehyde + NADH + H+ (R06927, EC 1.1.1.1). Catalysed by alcohol dehydrogenase, propanol-preferring: DYI95_010595.
